AGORA2 Escherichia coli O104 H4 str 11 4632 C2: Pentose phosphate pathway
Organism: Escherichia coli O104 H4 str 11 4632 C2
32 reactions and 44 genes.

1. 5-dehydro-D-gluconate reductase, EC 1.1.1.69
   5-Dehydro-D-gluconate + proton + Nicotinamide adenine dinucleotide phosphate - reduced ⇌ D-gluconate + Nicotinamide adenine dinucleotide phosphate  (cytosol)
   Genes: EULG_RS17900 or WP_000998695.1

2. Gluconate dehydratase, EC 4.2.1.39
   D-gluconate → 2-Dehydro-3-deoxy-D-gluconate + Water  (cytosol)
   Genes: WP_001273741.1

3. gluconokinase, EC 2.7.1.12
   ATP + D-gluconate → 6-Phospho-D-gluconate + ADP + proton  (cytosol)
   Genes: (EULG_RS22615 or EULG_RS17890 or WP_000108330.1) or (EULG_RS22615 or EULG_RS17890 or WP_000108330.1)

4. 6-phosphogluconate dehydratase, EC 4.2.1.12
   6-Phospho-D-gluconate → 2-Dehydro-3-deoxy-D-gluconate 6-phosphate + Water  (cytosol)
   Genes: 1068618.3.3909_2.peg

5. 2-dehydro-3-deoxy-phosphogluconate aldolase, EC 4.1.2.14
   2-Dehydro-3-deoxy-D-gluconate 6-phosphate → Glyceraldehyde 3-phosphate + Pyruvate  (cytosol)

6. 2-Deoxy-D-ribose-5-phosphate acetaldehyde-lyase, EC 4.1.2.4
   2-deoxy-D-ribose 5-phosphate(2-) ⇌ Acetaldehyde + Glyceraldehyde 3-phosphate  (cytosol)
   Genes: EULG_RS17310

7. Transaldolase, EC 2.2.1.2
   Glyceraldehyde 3-phosphate + Sedoheptulose 7-phosphate ⇌ D-Erythrose 4-phosphate + D-Fructose 6-phosphate  (cytosol)
   Genes: 1068618.3.1693_41.peg or 1068618.3.4619_41.peg

8. Sedoheptulose 1,7-bisphosphate D-glyceraldehyde-3-phosphate-lyase, EC 4.1.2.13
   Sedoheptulose 1,7-bisphosphate ⇌ Dihydroxyacetone phosphate + D-Erythrose 4-phosphate  (cytosol)
   Genes: EULG_RS01060 or EULG_RS05110

9. Transketolase, EC 2.2.1.1
   D-Erythrose 4-phosphate + D-xylulose 5-phosphate(2-) ⇌ D-Fructose 6-phosphate + Glyceraldehyde 3-phosphate  (cytosol)
   Genes: 1068618.3.4620_42.peg or 1068618.3.5113_42.peg

10. D-xylulose-5-phosphate:thiamin diphosphate glycolaldehydetransferase
   proton + Thiamine diphosphate + D-xylulose 5-phosphate(2-) ⇌ alpha,beta-Dihydroxyethyl-ThDP + Glyceraldehyde 3-phosphate  (cytosol)
   Genes: WP_000006808.1

11. Transketolase, EC 2.2.1.1
   alpha-D-Ribose 5-phosphate + D-xylulose 5-phosphate(2-) ⇌ Glyceraldehyde 3-phosphate + Sedoheptulose 7-phosphate  (cytosol)
   Genes: 1068618.3.4620_42.peg or 1068618.3.5113_42.peg

12. ATPSedoheptulose 7-phosphate 1-phosphotransferase, EC 2.7.1.11
   ATP + Sedoheptulose 7-phosphate → ADP + proton + Sedoheptulose 1,7-bisphosphate  (cytosol)
   Genes: EULG_RS19800

13. Phosphogluconate Dehydrogenase, EC 1.1.1.351, 1.1.1.44
   6-Phospho-D-gluconate + Nicotinamide adenine dinucleotide phosphate → Carbon dioxide + Nicotinamide adenine dinucleotide phosphate - reduced + D-ribulose 5-phosphate(2-)  (cytosol)
   Genes: 1068618.3.4186_18.peg

14. Ribulose 5-Phosphate 3-Epimerase, EC 5.1.3.1
   D-ribulose 5-phosphate(2-) ⇌ D-xylulose 5-phosphate(2-)  (cytosol)
   Genes: EULG_RS22885 or WP_000816280.1

15. Ribose-5-Phosphate Isomerase, EC 5.3.1.6
   alpha-D-Ribose 5-phosphate ⇌ D-ribulose 5-phosphate(2-)  (cytosol)
   Genes: 1068618.3.1304_40.peg

16. Deoxyribokinase, EC 2.7.1.15
   ATP + 2-deoxy-D-ribose → 2-deoxy-D-ribose 5-phosphate(2-) + ADP + proton  (cytosol)
   Genes: WP_001300603.1 or WP_000160872.1 or EULG_RS20610 or EULG_RS17775 or WP_000350265.1

17. 2-Deoxy-D-Ribose 1-Phosphate 1, 5-Phosphomutase Ec:5.4.2.7
   2-Deoxy-D-ribose 1-phosphate ⇌ 2-deoxy-D-ribose 5-phosphate(2-)  (cytosol)
   Genes: (WP_000816471.1 or EULG_RS17300 or WP_000090635.1) or EULG_RS18500

18. beta-D-Glucose-6-phosphateNADP+ 1-oxoreductase, EC 1.1.1.49
   beta-D-glucose 6-phosphate + Nicotinamide adenine dinucleotide phosphate ⇌ 6-phospho-D-glucono-1,5-lactone + proton + Nicotinamide adenine dinucleotide phosphate - reduced  (cytosol)
   Genes: 1068618.3.3910_46.peg

19. 6-Phosphogluconolactonase, EC 3.1.1.31
   6-phospho-D-glucono-1,5-lactone + Water → 6-Phospho-D-gluconate + proton  (cytosol)
   Genes: 1068618.3.2454_32.peg

20. glucose 6-phosphate dehydrogenase
   D-Glucose 6-phosphate + Nicotinamide adenine dinucleotide phosphate → 6-phospho-D-glucono-1,5-lactone + proton + Nicotinamide adenine dinucleotide phosphate - reduced  (cytosol)
   Genes: 1068618.3.3910_46.peg

21. Glucose dehydrogenase (ubiquinone-8 as acceptor), periplasmatic
   D-glucose [periplasm] + Water [periplasm] + Ubiquinone-8 [cytosol] → D-gluconate [periplasm] + proton [periplasm] + Ubiquinol-8 [cytosol]

22. beta-D-Glucose:quinone 1-oxoreductase (menaquinone)
   beta D-glucose + Menaquinone 8 ⇌ Gluconolactone + Menaquinol 8  (cytosol)
   Genes: 1068618.3.1808_17.peg

23. beta-D-Glucose:quinone 1-oxoreductase (ubiquinone), irreversible
   beta D-glucose + Ubiquinone-8 → Gluconolactone + Ubiquinol-8  (cytosol)
   Genes: 1068618.3.1808_17.peg

24. ATP:Sedoheptulose 1-Phosphotransferase, EC 2.7.1.3
   Sedoheptulose + ATP ⇌ Sedoheptulose 1-phosphate + ADP + proton  (cytosol)
   Genes: EULG_RS19505

25. L-idonate 5-dehydrogenase, EC 1.1.1.264
   5-Dehydro-D-gluconate + proton + Nicotinamide adenine dinucleotide - reduced ⇌ L-Idonate + Nicotinamide adenine dinucleotide  (cytosol)
   Genes: (WP_001197416.1 or EULG_RS17895) or (EULG_RS17895 or WP_001197416.1)

26. L-indonate 5-dehydrogenase (NADP), EC 1.1.1.264
   5-Dehydro-D-gluconate + proton + Nicotinamide adenine dinucleotide phosphate - reduced → L-Idonate + Nicotinamide adenine dinucleotide phosphate  (cytosol)
   Genes: (WP_001197416.1 or EULG_RS17895) or (WP_001197416.1 or EULG_RS17895)

27. Phosphopentomutase, EC 5.4.2.-, 5.4.2.2, 5.4.2.7
   alpha-D-Ribose 1-phosphate ⇌ alpha-D-Ribose 5-phosphate  (cytosol)
   Genes: (WP_000816471.1 or EULG_RS17300 or WP_000090635.1) or (EULG_RS09700 or WP_000775799.1) or EULG_RS18500

28. Phosphoribosylpyrophosphate Synthetase, EC 2.7.6.1
   ATP + alpha-D-Ribose 5-phosphate ⇌ AMP + proton + 5-Phospho-alpha-D-ribose 1-diphosphate  (cytosol)
   Genes: WP_001298109.1 or EULG_RS10525

29. Ribokinase, EC 2.7.1.15
   ATP + D-ribose → ADP + proton + alpha-D-Ribose 5-phosphate  (cytosol)
   Genes: EULG_RS17775 or EULG_RS20610 or WP_001300603.1 or WP_000160872.1 or WP_000350265.1

30. D-Ribulokinase, EC 2.7.1.47
   ATP + D-ribulose → ADP + proton + D-ribulose 5-phosphate(2-)  (cytosol)
   Genes: (EULG_RS16925 or WP_000951795.1) or (WP_001195605.1 or EULG_RS05075)

31. L-ribulokinase (L-ribulose), EC 2.7.1.16
   ATP + L-Ribulose → ADP + proton + L-Ribulose 5-phosphate  (cytosol)
   Genes: EULG_RS16925 or WP_000951795.1

32. Xylulokinase, EC 2.7.1.17
   ATP + D-xylulose → ADP + proton + D-xylulose 5-phosphate(2-)  (cytosol)
   Genes: EULG_RS21830